AGORA2 Escherichia coli KTE163: Fatty acid biosynthesis
Organism: Escherichia coli KTE163
3 reactions and 2 genes.

1. 3-Hydroxy-OPC4-CoA :NAD+ Oxidoreductase
   3-Hydroxy-OPC4-CoA + NAD+ <=> 3-Oxo-OPC4-CoA + H+ + NADH  (cytosol)
   Genes: WKG_RS10390 or WKG_RS02910

2. 3-Hydroxy-OPC6-CoA:NAD+ Oxidoreductase
   3-Hydroxy-OPC6-CoA + NAD+ <=> 3-Oxo-OPC6-CoA + H+ + NADH  (cytosol)
   Genes: WKG_RS02910 or WKG_RS10390

3. 3-Hydroxy-OPC8-CoA:NAD+ Oxidoreductase
   3-Hydroxy-OPC8-CoA + NAD+ <=> 3-Oxo-OPC8-CoA + H+ + NADH  (cytosol)
   Genes: WKG_RS10390 or WKG_RS02910